MCF7model (SysBioChalmers/EnzymeConstrained_humanModels): Beta oxidation of unsaturated fatty acids (n-9) (peroxisomal)
Organism: Homo sapiens
38 reactions and 8 genes.

- hexacosenoyl-CoA + O2 => H2O2 + trans,cis-2,17-hexacosadienoyl-CoA in the peroxisome. Acyl Coenzyme A Oxidase (EC 1.3.3.6), encoded by ACOX3 or ACOX1.
- H2O + trans,cis-2,17-hexacosadienoyl-CoA => 3(S)-hydroxy-hexacosenoyl-CoA in the peroxisome. Enoyl Coenzyme A Hydratase (EC 4.2.1.17), encoded by EHHADH.
- 3(S)-hydroxy-hexacosenoyl-CoA + NAD+ => 3-oxo-hexacosenoyl-CoA + H+ + NADH in the peroxisome. 3-Hydroxyacyl Coenzyme A Dehydrogenase (EC 1.1.1.35, 1.1.1.211), encoded by EHHADH or HSD17B4.
- 3-oxo-hexacosenoyl-CoA + CoA => (15Z)-tetracosenoyl-CoA + acetyl-CoA in the peroxisome. Acetyl Coenzyme A C-Acyltransferase (EC 2.3.1.16), encoded by ACAA1 or MYO5B.
- (15Z)-tetracosenoyl-CoA + O2 => H2O2 + trans,cis-2,15-tetracosadienoyl-CoA in the peroxisome. Acyl Coenzyme A Oxidase (EC 1.3.3.6), encoded by ACOX3 or ACOX1.
- H2O + trans,cis-2,15-tetracosadienoyl-CoA => 3(S)-hydroxy-cis-15-tetracosaenoyl-CoA in the peroxisome. Enoyl Coenzyme A Hydratase (EC 4.2.1.17), encoded by EHHADH.
- 3(S)-hydroxy-cis-15-tetracosaenoyl-CoA + NAD+ => 3-oxo-cis-15-tetracosaenoyl-CoA + H+ + NADH in the peroxisome. 3-Hydroxyacyl Coenzyme A Dehydrogenase (EC 1.1.1.35, 1.1.1.211), encoded by EHHADH or HSD17B4.
- 3-oxo-cis-15-tetracosaenoyl-CoA + CoA => (13Z)-docosenoyl-CoA + acetyl-CoA in the peroxisome. Acetyl Coenzyme A C-Acyltransferase (EC 2.3.1.16), encoded by ACAA1 or MYO5B.
- (13Z)-docosenoyl-CoA + O2 => H2O2 + trans,cis-2,13-docosadienoyl-CoA in the peroxisome. Acyl Coenzyme A Oxidase (EC 1.3.3.6), encoded by ACOX3 or ACOX1.
- H2O + trans,cis-2,13-docosadienoyl-CoA => 3(S)-hydroxy-13-cis-docosenoyl-CoA in the peroxisome. Enoyl Coenzyme A Hydratase (EC 4.2.1.17), encoded by EHHADH.
- 3(S)-hydroxy-13-cis-docosenoyl-CoA + NAD+ => 3-oxo-13cis-docosenoyl-CoA + H+ + NADH in the peroxisome. 3-Hydroxyacyl Coenzyme A Dehydrogenase (EC 1.1.1.35, 1.1.1.211), encoded by EHHADH or HSD17B4.
- 3-oxo-13cis-docosenoyl-CoA + CoA => (11Z)-eicosenoyl-CoA + acetyl-CoA in the peroxisome. Acetyl Coenzyme A C-Acyltransferase (EC 2.3.1.16), encoded by ACAA1 or MYO5B.
- (11Z)-eicosenoyl-CoA + O2 => H2O2 + trans,cis-2,11-eicosadienoyl-CoA in the peroxisome. Acyl Coenzyme A Oxidase (EC 1.3.3.6), encoded by ACOX3 or ACOX1.
- H2O + trans,cis-2,11-eicosadienoyl-CoA => 3(S)-hydroxy-11-cis-eicosenoyl-CoA in the peroxisome. Enoyl Coenzyme A Hydratase (EC 4.2.1.17), encoded by EHHADH.
- 3(S)-hydroxy-11-cis-eicosenoyl-CoA + NAD+ => 3-oxo-11-cis-eicosenoyl-CoA + H+ + NADH in the peroxisome. 3-Hydroxyacyl Coenzyme A Dehydrogenase (EC 1.1.1.35, 1.1.1.211), encoded by EHHADH or HSD17B4.
- 3-oxo-11-cis-eicosenoyl-CoA + CoA => acetyl-CoA + oleoyl-CoA in the peroxisome. Acetyl Coenzyme A C-Acyltransferase (EC 2.3.1.16), encoded by ACAA1 or MYO5B.
- O2 + oleoyl-CoA => H2O2 + trans,cis-octadeca-2,9-dienoyl-CoA in the peroxisome. Acyl Coenzyme A Oxidase (EC 1.3.3.6), encoded by ACOX3 or ACOX1.
- H2O + trans,cis-octadeca-2,9-dienoyl-CoA => (S)-3-hydroxyoleyleoyl-CoA in the peroxisome. Enoyl Coenzyme A Hydratase (EC 4.2.1.17), encoded by EHHADH.
- (S)-3-hydroxyoleyleoyl-CoA + NAD+ => 3-oxooleoyl-CoA + H+ + NADH in the peroxisome. 3-Hydroxyacyl Coenzyme A Dehydrogenase (EC 1.1.1.35, 1.1.1.211), encoded by EHHADH or HSD17B4.
- 3-oxooleoyl-CoA + CoA => 7-hexadecenoyl-CoA + acetyl-CoA in the peroxisome. Acetyl Coenzyme A C-Acyltransferase (EC 2.3.1.16), encoded by ACAA1 or MYO5B.
- 7-hexadecenoyl-CoA + O2 => H2O2 + trans,cis-hexadeca-2,7-dienoyl-CoA in the peroxisome. Acyl Coenzyme A Oxidase (EC 1.3.3.6), encoded by ACOX3 or ACOX1.
- H2O + trans,cis-hexadeca-2,7-dienoyl-CoA => (S)-3-hydroxy-7-hexadecenoyl-CoA in the peroxisome. Enoyl Coenzyme A Hydratase (EC 4.2.1.17), encoded by EHHADH.
- (S)-3-hydroxy-7-hexadecenoyl-CoA + NAD+ => 3-oxo-7-hexadecenoyl-CoA + H+ + NADH in the peroxisome. 3-Hydroxyacyl Coenzyme A Dehydrogenase (EC 1.1.1.35, 1.1.1.211), encoded by EHHADH or HSD17B4.
- 3-oxo-7-hexadecenoyl-CoA + CoA => 5-tetradecenoyl-CoA + acetyl-CoA in the peroxisome. Acetyl Coenzyme A C-Acyltransferase (EC 2.3.1.16), encoded by ACAA1 or MYO5B.
- 5-tetradecenoyl-CoA + O2 => H2O2 + trans,cis-myristo-2,5-dienoyl-CoA in the peroxisome. Acyl Coenzyme A Oxidase (EC 1.3.3.6), encoded by ACOX3 or ACOX1.
- H2O + trans,cis-myristo-2,5-dienoyl-CoA => cis-(3S)-hydroxytetradec-5-enoyl-CoA in the peroxisome. Enoyl Coenzyme A Hydratase (EC 4.2.1.17), encoded by EHHADH.
- cis-(3S)-hydroxytetradec-5-enoyl-CoA + NAD+ => 3-oxomyrist-5-enoyl-CoA + H+ + NADH in the peroxisome. 3-Hydroxyacyl Coenzyme A Dehydrogenase (EC 1.1.1.35, 1.1.1.211), encoded by EHHADH or HSD17B4.
- 3-oxomyrist-5-enoyl-CoA + CoA => (3Z)-dodecenoyl-CoA + acetyl-CoA in the peroxisome. Acetyl Coenzyme A C-Acyltransferase (EC 2.3.1.16), encoded by ACAA1 or MYO5B.
- (2E)-dodecenoyl-CoA <=> (3Z)-dodecenoyl-CoA in the peroxisome. HMR_3355 (EC 5.3.3.8), encoded by EHHADH or ECI1 or ECI2.
- O2 + palmitoleoyl-CoA => H2O2 + trans,cis-hexadeca-2,9-dienoyl-CoA in the peroxisome. HMR_3364 (EC 1.3.3.6), encoded by ACOX3 or ACOX1.
- H2O + trans,cis-hexadeca-2,9-dienoyl-CoA => (S)-3-hydroxypalmitoleoyl-CoA in the peroxisome. HMR_3365 (EC 4.2.1.17), encoded by EHHADH.
- (S)-3-hydroxypalmitoleoyl-CoA + NAD+ => 3-oxopalmitoleoyl-CoA + H+ + NADH in the peroxisome. HMR_3367 (EC 1.1.1.35, 1.1.1.211), encoded by EHHADH or HSD17B4.
- 3-oxopalmitoleoyl-CoA + CoA => (7Z)-tetradecenoyl-CoA + acetyl-CoA in the peroxisome. HMR_3368 (EC 2.3.1.16), encoded by ACAA1 or MYO5B.
- (7Z)-tetradecenoyl-CoA + O2 => H2O2 + trans,cis-myristo-2,7-dienoyl-CoA in the peroxisome. HMR_3369 (EC 1.3.3.6), encoded by ACOX3 or ACOX1.
- H2O + trans,cis-myristo-2,7-dienoyl-CoA => cis-(3S)-hydroxytetradec-7-enoyl-CoA in the peroxisome. HMR_3370 (EC 4.2.1.17), encoded by EHHADH.
- cis-(3S)-hydroxytetradec-7-enoyl-CoA + NAD+ => 3-oxomyrist-7-enoyl-CoA + H+ + NADH in the peroxisome. HMR_3372 (EC 1.1.1.35, 1.1.1.211), encoded by EHHADH or HSD17B4.
- 3-oxomyrist-7-enoyl-CoA + CoA => (5Z)-dodecenoyl-CoA + acetyl-CoA in the peroxisome. HMR_3373 (EC 2.3.1.16), encoded by ACAA1 or MYO5B.
- (2E)-dodecenoyl-CoA <=> (5Z)-dodecenoyl-CoA in the peroxisome. HMR_3375 (EC 5.3.3.8), encoded by EHHADH or ECI1 or ECI2.